# Protein export - Rhodococcus sp. D-6
KEGG pathway rhox03060
Organism: Rhodococcus sp. D-6 (Prokaryotes > Bacteria > Actinomycetota > Rhodococcus)
The steps and any description are KEGG's general ones. This genome's genes are matched to them by orthology.
Class: Genetic Information Processing > Folding, sorting and degradation

The protein export is the active transport of proteins from the cytoplasm to the exterior of the cell, or to the periplasmic compartment in Gram-negative bacteria. The sec dependent pathway is the general protein export system that transports newly synthesized proteins into or across the cell membrane. The translocation channel is formed from a conserved trimeric membrane protein complex, called the Sec61/SecY complex. The twin-arginine translocation (Tat) pathway is another protein transport system that transports folded proteins in bacteria, archaea, and chloroplasts. Many Tat systems comprise three functionally different membrane proteins, TatA, TatB, and TatC, but TatA and TatE seem to have overlapping functions, with TatA having by far the more important role.

Genes
  secY (RBB84_13215): (GenBank) preprotein translocase subunit SecY [K03076]
  secE (RBB84_13820): (GenBank) preprotein translocase subunit SecE [K03073]
  secG (RBB84_06690): (GenBank) preprotein translocase subunit SecG [K03075]
  secD (RBB84_06255): (GenBank) protein translocase subunit SecD [K03072]
  secF (RBB84_06260): (GenBank) protein translocase subunit SecF [K03074]
  yajC (RBB84_06250): (GenBank) preprotein translocase subunit YajC [K03210]
  yidC (RBB84_21075): (GenBank) membrane protein insertase YidC [K03217]
  secA (RBB84_11490): (GenBank) preprotein translocase subunit SecA [K03070; EC 7.4.2.8]
  ffh (RBB84_05195): (GenBank) signal recognition particle protein [K03106; EC 3.6.5.4]
  ffs (RBB84_22660): (GenBank) signal recognition particle sRNA small type [K01983]
  ftsY (RBB84_05175): (GenBank) signal recognition particle-docking protein FtsY [K03110]
  RBB84_09805: ArsA-related P-loop ATPase [K01551; EC 7.3.2.7, 7.3.-.-]
  arsA (RBB84_11785): (GenBank) arsenical pump-driving ATPase [K01551; EC 7.3.2.7, 7.3.-.-]
  tatA (RBB84_08185): (GenBank) Sec-independent protein translocase subunit TatA [K03116]
  RBB84_12840: twin-arginine translocase TatA/TatE family subunit [K03116]
  RBB84_20020: twin-arginine translocase TatA/TatE family subunit [K03116]
  tatB (RBB84_02790): (GenBank) Sec-independent protein translocase protein TatB [K03117]
  RBB84_12850: preprotein translocase [K03117]
  RBB84_20030: preprotein translocase [K03117]
  tatC (RBB84_08190): (GenBank) twin-arginine translocase subunit TatC [K03118]
  tatC (RBB84_12845): (GenBank) twin-arginine translocase subunit TatC [K03118]
  tatC (RBB84_20025): (GenBank) twin-arginine translocase subunit TatC [K03118]
  lepB (RBB84_05245): (GenBank) signal peptidase I [K03100; EC 3.4.21.89]
  lspA (RBB84_09590): (GenBank) signal peptidase II [K03101; EC 3.4.23.36]
  lspA (RBB84_11810): (GenBank) signal peptidase II [K03101; EC 3.4.23.36]
  RBB84_14995: signal peptidase I [K13280; EC 3.4.21.89]
  RBB84_15005: hypothetical protein [K13280; EC 3.4.21.89]
